# Cardiolipin Biosynthesis CL(13:0/i-16:0/18:2(9Z,11Z)/20:0) (SMP0198051)

Organism: Homo sapiens
Category: Metabolic

## Summary
Cardiolipin (CL) is an important component of the inner mitochondrial membrane where it constitutes about 20% of the total lipid composition. It is essential for the optimal function of numerous enzymes that are involved in mitochondrial energy metabolism (Wikipedia). Cardiolipin biosynthesis occurs mainly in the mitochondria, but there also exists an alternative synthesis route for CDP-diacylglycerol that takes place in the endoplasmic reticulum. This second route may supplement this pathway. All membrane-localized enzymes are coloured dark green in the image. First, dihydroxyacetone phosphate (or glycerone phosphate) from glycolysis is used by the cytosolic enzyme glycerol-3-phosphate dehydrogenase [NAD(+)] to synthesize sn-glycerol 3-phosphate. Second, the mitochondrial outer membrane enzyme glycerol-3-phosphate acyltransferase esterifies an acyl-group to the sn-1 position of sn-glycerol 3-phosphate to form 1-acyl-sn-glycerol 3-phosphate (lysophosphatidic acid or LPA). Third, the enzyme 1-acyl-sn-glycerol-3-phosphate acyltransferase converts LPA into phosphatidic acid (PA or 1,2-diacyl-sn-glycerol 3-phosphate) by esterifying an acyl-group to the sn-2 position of the glycerol backbone. PA is then transferred to the inner mitochondrial membrane to continue cardiolipin synthesis. Fourth, magnesium-dependent phosphatidate cytidylyltransferase catalyzes the conversion of PA into CDP-diacylglycerol. Fifth, CDP-diacylglycerol--glycerol-3-phosphate 3-phosphatidyltransferase synthesizes phosphatidylglycerophosphate (PGP). Sixth, phosphatidylglycerophosphatase and protein-tyrosine phosphatase dephosphorylates PGP to form phosphatidylglycerol (PG). Last, cardiolipin synthase catalyzes the synthesis of cardiolipin by transferring a phosphatidyl group from a second CDP-diacylglycerol to PG. It requires a divalent metal cation cofactor.

## References
PMID 16678169, PMID 21173190, PMID 22409430, PMID 16460752, PMID 24549054, PMID 7772607, PMID 14702039, PMID 17974005